trehalose degradation V in an organism or community that the file does not name
Subsystem of filtered-Reactions.tbl (DriesClose/Validation-PaRMMoSaHN), a genome-scale metabolic model of an organism or community that the file does not name. It holds 8 reactions and 3 genes.

- ATP + D-Glucose -> H+ + ADP + D-glucose-6-phosphate in the cytosol. ATP:D-glucose 6-phosphotransferase (EC 2.7.1.1, 2.7.1.2), encoded by BCPNCO_13295. KEGG R00299; MetaNetX MNXR100612.
- Glucose-1-phosphate <-> D-glucose-6-phosphate in the cytosol. alpha-D-Glucose 1-phosphate 1,6-phosphomutase (EC 5.4.2.2, 2.7.5.1), encoded by BCPNCO_02660. KEGG R08639; MetaNetX MNXR102548.
- Ribose 1-phosphate <-> ribose-5-phosphate in the cytosol. D-Ribose 1,5-phosphomutase (EC 5.4.2.7, 2.7.5.6), encoded by BCPNCO_02660 or BCPNCO_10615. MetaNetX MNXR106810.
- ATP + beta-D-Glucose -> H+ + ADP + beta-D-Glucose 6-phosphate in the cytosol. ATP:beta-D-glucose 6-phosphotransferase (EC 2.7.1.1, 2.7.1.2), encoded by BCPNCO_13295. KEGG R01600; MetaNetX MNXR107081.
- Glucose-1-phosphate <-> beta-D-Glucose 6-phosphate in the cytosol. alpha-D-glucose 1,6-phosphomutase (EC 5.4.2.2, 2.7.5.1), encoded by BCPNCO_02660.
- alpha-D-Hexose 1-phosphate <-> alpha-D-Hexose 6-phosphate in the cytosol. alpha-D-Hexose 1-phosphate 1,6-phosphomutase (EC 5.4.2.2, 2.7.5.1), encoded by BCPNCO_02660. KEGG R03319; MetaNetX MNXR108091.
- Ribose 1-phosphate <-> alpha-D-Ribose 5-phosphate in the cytosol. D-Ribose 1,5-phosphomutase (EC 5.4.2.7, 2.7.5.6), encoded by BCPNCO_02660 or BCPNCO_10615.
- ATP + ALPHA-D-GLUCOSE -> H+ + ADP + 6-O-phosphonato-alpha-D-glucopyranose in the cytosol. ATP:alpha-D-glucose 6-phosphotransferase (EC 2.7.1.1, 2.7.1.2), encoded by BCPNCO_13295.

Genes: BCPNCO_13295, BCPNCO_02660, BCPNCO_10615